Organism: Moraxella catarrhalis RH4
Category: Metabolite Pathway / Metabolic
Propagated by homology from SMP0000851

Summary:
E. coli lipid A is synthesized on the cytoplasmic surface of the inner membrane. Starting with either the fructose 6-phosphate produced by glycolysis and pyruvate dehydrogenase or obtained from the interaction with D-fructose interacting with a mannose PTS permease. Fructose 6-phosphate interacts with L-glutamine through a D-fructose-6-phosphate aminotransferase resulting into a L-glutamic acid and a glucosamine 6-phosphate. The latter compound is isomerized through a phosphoglucosamine mutase resulting a glucosamine 1-phosphate. This compound is acetylated, interacting with acetyl-CoA through a bifunctional protein glmU resulting in a Coenzyme A, hydrogen ion and N-acetyl-glucosamine 1-phosphate. The latter interacts with UTP and hydrogen ion through the bifunctional protein glmU resulting in a pyrophosphate and a UDP-N-acetylglucosamine. UDP-N-acetylglucosamine iinteracts with (3R)-3-hydroxymyristoyl-[acp] through an UDP-N-acetylglucosamine acyltransferase resulting in a holo-[acp] and a UDP-3-O[(3R)-3-hydroxymyristoyl]-N-acetyl-alpha-D-glucosamine. The latter continues and reacts with water through UDP-3-O-acyl-N-acetylglucosamine deacetylase resulting in an acetic acid and UDP-3-O-(3-hydroxymyristoyl)-α-D-glucosamine. The latter compound interacts with (3R)-3-hydroxymyristoyl-[acp] through UDP-3-O-(R-3-hydroxymyristoyl)-glucosamine N-acyltransferase releasing a hydrogen ion, a holo-acp and UDP-2-N,3-O-bis[(3R)-3-hydroxytetradecanoyl]-α-D-glucosamine. The latter compound is hydrolase by interacting with water and a UDP-2,3-diacylglucosamine hydrolase resulting in UMP, hydrogen ion and 2,3-bis[(3R)-3-hydroxymyristoyl]-α-D-glucosaminyl 1-phosphate. The latter interacts with a UDP-2-N,3-O-bis[(3R)-3-hydroxytetradecanoyl]-α-D-glucosamine through a lipid A disaccharide synthase resulting in a release of UDP, hydrogen ion and a lipid A disaccharide. The lipid A disaccharide is phosphorylated by an ATP mediated tetraacyldisaccharide 4'-kinase resulting in the release of hydrogen ion and lipid IVA. A D-ribulose 5-phosphate is isomerized with D-arabinose 5-phosphate isomerase 2 resulting in a D-arabinose 5-phosphate. D-arabinose 5-phosphate interacts with water and phosphoenolpyruvic acid through a 3-deoxy-D-manno-octulosonate 8-phosphate synthase resulting in the release of phosphate and 3-deoxy-D-manno-octulosonate 8-phosphate. This compound interacts with water through a 3-deoxy-D-manno-octulosonate 8-phosphate phosphatase thus releasing a phosphate and a 3-deoxy-D-manno-octulosonate. The latter compound interacts with CTP through a 3-deoxy-D-manno-octulosonate cytidylyltransferase resulting in a pyrophosphate and CMP-3-deoxy-α-D-manno-octulosonate. CMP-3-deoxy-α-D-manno-octulosonate and lipid IVA interact with each other through a KDO transferase resulting in CMP, hydrogen ion and alpha-Kdo-(2-->6)-lipid IVA. The latter compound reacts with CMP-3-deoxy-α-D-manno-octulosonate through a KDO transferase resulting in a CMP, hydrogen ion, and a a-Kdo-(2->4)-a-Kdo-(2->6)-lipid IVA. The latter compound can either react with a palmitoleoyl-acp through a palmitoleoyl acyltransferase resulting in the release of a holo-acyl carriere protein and a Kdo2-palmitoleoyl-lipid IVa which in turn reacts with a myristoyl-acp through a myristoyl-acp dependent acyltransferase resulting in a release of a holo-acp and a Kdo2-lipid A, cold adapted, or it can interact with a dodecanoyl-[acp] lauroyl acyltransferase resulting in a holo-[acp] and a (KDO)2-(lauroyl)-lipid IVA. The latter compound reacts with a myristoyl-[acp] through a myristoyl-acyl carrier protein (ACP)-dependent acyltransferase resulting in a holo-[acp], (KDO)2-lipid A. The latter compound reacts with ADP-L-glycero-beta-D-manno-heptose through ADP-heptose:LPS heptosyltransferase I resulting hydrogen ion, ADP, heptosyl-KDO2-lipid A. The latter compound interacts with ADP-L-glycero-beta-D-manno-heptose through ADP-heptose:LPS heptosyltransferase II resulting in ADP, hydrogen ion and (heptosyl)2-Kdo2-lipid A. The latter compound UDP-glucose interacts with (heptosyl)2-Kdo2-lipid A resulting in UDP, hydrogen ion and glucosyl-(heptosyl)2-Kdo2-lipid A. Glucosyl-(heptosyl)2-Kdo2-lipid A (Escherichia coli) is phosphorylated through an ATP-mediated lipopolysaccharide core heptose (I) kinase resulting in ADP, hydrogen ion and glucosyl-(heptosyl)2-Kdo2-lipid A-phosphate. The latter compound interacts with ADP-L-glycero-beta-D-manno-heptose through a lipopolysaccharide core heptosyl transferase III resulting in ADP, hydrogen ion, and glucosyl-(heptosyl)3-Kdo2-lipid A-phosphate. The latter compound is phosphorylated through an ATP-driven lipopolysaccharide core heptose (II) kinase resulting in ADP, hydrogen ion and glucosyl-(heptosyl)3-Kdo2-lipid A-bisphosphate. The latter compound interacts with UDP-alpha-D-galactose through a UDP-D-galactose:(glucosyl)lipopolysaccharide-1,6-D-galactosyltransferase resulting in a UDP, a hydrogen ion and a galactosyl-glucosyl-(heptosyl)3-Kdo2-lipid A-bisphosphate. The latter compound interacts with UDP-glucose through a (glucosyl)LPS α-1,3-glucosyltransferase resulting in a hydrogen ion, a UDP and galactosyl-(glucosyl)2-(heptosyl)3-Kdo2-lipid A-bisphosphate. This compound then interacts with UDP-glucose through a UDP-glucose:(glucosyl)LPS α-1,2-glucosyltransferase resulting in UDP, a hydrogen ion and galactosyl-(glucosyl)3-(heptosyl)3-Kdo2-lipid A-bisphosphate. This compound then interacts with ADP-L-glycero-beta-D-manno-heptose through a lipopolysaccharide core biosynthesis; heptosyl transferase IV; probably hexose transferase resulting in a Lipid A-core. A lipid A-core is then exported into the periplasmic space by a lipopolysaccharide ABC transporter. The lipid A-core is then flipped to the outer surface of the inner membrane by the ATP-binding cassette (ABC) transporter, MsbA. An additional integral membrane protein, YhjD, has recently been implicated in LPS export across the IM. The smallest LPS derivative that supports viability in E. coli is lipid IVA. However, it requires mutations in either MsbA or YhjD, to suppress the normally lethal consequence of an incomplete lipid A . Recent studies with deletion mutants implicate the periplasmic protein LptA, the cytosolic protein LptB, and the IM proteins LptC, LptF, and LptG in the subsequent transport of nascent LPS to the outer membrane (OM), where the LptD/LptE complex flips LPS to the outer surface.

Pathway: Lipopolysaccharide Biosynthesis (SMP0403494)